Cardiolipin Biosynthesis CL(a-15:0/i-18:0/20:0/22:0) (SMP0574763)

Organism: Bos taurus
Category: Metabolite Pathway / Metabolic
Propagated by homology from SMP0461107

Reactions among these elements
1. Dihydroxyacetone phosphate + NADH => Glycerol 3-phosphate + NAD; catalysed by Glycerol-3-phosphate dehydrogenase [NAD(+)], cytoplasmic (GPD1)

Proteins
Glycerol-3-phosphate dehydrogenase [NAD(+)], cytoplasmic (GPD1, Q5EA88); Glycerol-3-phosphate dehydrogenase [NAD(+)], cytoplasmic (GPD1, Q2HJE6); Phosphatidate cytidylyltransferase 2 (CDS2, A0JNC1); CDP-diacylglycerol--glycerol-3-phosphate 3-phosphatidyltransferase, mitochondrial (PGS1, Q2KJ28); Glycerol-3-phosphate acyltransferase; 1-Acyl-sn-glycerol-3-phosphate acyltransferase epsilon; Phosphatidylglycerophosphatase and protein-tyrosine phosphatase 1; Cardiolipin synthase

Genes in the diagram
GPAM, AGPAT4, PTPMT1, CRLS1

Metabolites
Anteisopentadecanoyl-CoA; CDP-DG(20:0/22:0); CDP-DG(a-15:0/i-18:0); Coenzyme A; Cytidine monophosphate; Cytidine triphosphate; Dihydroxyacetone phosphate; Glycerol 3-phosphate; Hydrogen Ion; Isooctadecanoyl-CoA; NAD; NADH; PG(16:0/16:0); Phosphate; Pyrophosphate; Water

Summary
Cardiolipin (CL) is an important component of the inner mitochondrial membrane where it constitutes about 20% of the total lipid composition. It is essential for the optimal function of numerous enzymes that are involved in mitochondrial energy metabolism (Wikipedia). Cardiolipin biosynthesis occurs mainly in the mitochondria, but there also exists an alternative synthesis route for CDP-diacylglycerol that takes place in the endoplasmic reticulum. This second route may supplement this pathway. All membrane-localized enzymes are coloured dark green in the image. First, dihydroxyacetone phosphate (or glycerone phosphate) from glycolysis is used by the cytosolic enzyme glycerol-3-phosphate dehydrogenase [NAD(+)] to synthesize sn-glycerol 3-phosphate. Second, the mitochondrial outer membrane enzyme glycerol-3-phosphate acyltransferase esterifies an acyl-group to the sn-1 position of sn-glycerol 3-phosphate to form 1-acyl-sn-glycerol 3-phosphate (lysophosphatidic acid or LPA). Third, the enzyme 1-acyl-sn-glycerol-3-phosphate acyltransferase converts LPA into phosphatidic acid (PA or 1,2-diacyl-sn-glycerol 3-phosphate) by esterifying an acyl-group to the sn-2 position of the glycerol backbone. PA is then transferred to the inner mitochondrial membrane to continue cardiolipin synthesis. Fourth, magnesium-dependent phosphatidate cytidylyltransferase catalyzes the conversion of PA into CDP-diacylglycerol. Fifth, CDP-diacylglycerol--glycerol-3-phosphate 3-phosphatidyltransferase synthesizes phosphatidylglycerophosphate (PGP). Sixth, phosphatidylglycerophosphatase and protein-tyrosine phosphatase dephosphorylates PGP to form phosphatidylglycerol (PG). Last, cardiolipin synthase catalyzes the synthesis of cardiolipin by transferring a phosphatidyl group from a second CDP-diacylglycerol to PG. It requires a divalent metal cation cofactor.

References
PMID 16305752, PMID 16276094, PMID 19393038